Clostridium ljungdahlii DSM 13528 (ThierryMondeel/BST_2017_Gear-shifting): Pentose and Glucuronate Interconversions
Organism: Clostridium ljungdahlii DSM 13528
7 reactions and 7 genes.

1. Alpha-N-arabinofuranosidase
   Alpha-L-Arabinan (3 subunits) + 2 H2O -> 3 L-Arabinose  (extracellular space)
   Genes: CLJU_RS00605

2. L-arabinose isomerase, EC 5.3.1.4, 5.3.1.5
   L-Arabinose <-> L-Ribulose  (cytosol)
   Genes: CLJU_RS00585

3. L-ribulokinase (L-ribulose), EC 2.7.1.16
   ATP + L-Ribulose -> ADP + H+ + L-Ribulose 5-phosphate  (cytosol)
   Genes: CLJU_RS00595

4. L-ribulose-phosphate 4-epimerase, EC 5.1.3.4
   L-Ribulose 5-phosphate <-> D-Xylulose 5-phosphate  (cytosol)
   Genes: araD [CLJU_RS00590]

5. Ribokinase, EC 2.7.1.15
   ATP + D-Ribose -> ADP + H+ + Alpha-D-Ribose 5-phosphate  (cytosol)

6. Xylose isomerase, EC 5.3.1.5
   D-Xylose <-> D-Xylulose  (cytosol)
   Genes: CLJU_RS08960

7. Xylulokinase, EC 2.7.1.17
   ATP + D-Xylulose -> ADP + H+ + D-Xylulose 5-phosphate  (cytosol)
   Genes: CLJU_RS05675 or CLJU_RS08965

Genes: CLJU_RS00605, CLJU_RS00585, CLJU_RS00595, araD, CLJU_RS08960, CLJU_RS05675, CLJU_RS08965